Thiamine metabolism in an organism or community that the file does not name
Subsystem of BC09_Re_95 (blhansen/GEM_method_review), a genome-scale metabolic model of an organism or community that the file does not name. It holds 3 reactions and 2 genes.
The model file names no subsystems; reactions are grouped by the subsystem or pathway that their identifiers have in BiGG, VMH, KEGG or MetaCyc, so a group may be only a fragment of its pathway.

- ATP(4-) + thiamine(1+) → AMP(2-) + H+ + thiamine(1+) diphosphate(1-) in the cytoplasm. Thiamin pyrophosphokinase (EC 2.7.6.2), encoded by HGNC:17358.
- ATP(4-) + thiamine(1+) diphosphate(1-) → ADP(3-) + thiamine(1+) triphosphate(4-) in the cytoplasm. thiamine-diphosphate kinase (EC 2.7.4.15, 2.7.6.2), no gene assigned.
- H2O + thiamine(1+) triphosphate(4-) → H+ + phosphate + thiamine(1+) diphosphate(1-) in the cytoplasm. thiamine-triphosphatase (EC 3.6.1.28), encoded by HGNC:18987.